A KEGG organism pathway
Organism: Streptococcus agalactiae 138spar (Prokaryotes > Bacteria > Bacilli > Streptococcus)
Derived from the reference map by orthology, which does not show that the pathway is active here.

## Reaction sequence 1
1. 3-Phospho-D-glycerate => 3-Phosphonooxypyruvate. 3-Phospho-D-glycerate + NAD+ <=> 3-Phosphonooxypyruvate + NADH + H+ (R01513, EC 1.1.1.95). Catalysed by D-3-phosphoglycerate dehydrogenase / 2-oxoglutarate reductase: DN94_06975.
2. 3-Phosphonooxypyruvate => O-Phospho-L-serine. O-Phospho-L-serine + 2-Oxoglutarate <=> 3-Phosphonooxypyruvate + L-Glutamate (R04173, EC 2.6.1.52). Catalysed by phosphoserine aminotransferase: DN94_06985.
3. O-Phospho-L-serine => L-Serine. O-Phospho-L-serine + H2O <=> L-Serine + Orthophosphate (R00582, EC 3.1.3.3). Catalysed by phosphoserine phosphatase: DN94_03025.

## Reaction sequence 2 (genes listed for only part of it)
1. D-Ribulose 5-phosphate + Formaldehyde => D-arabino-Hex-3-ulose 6-phosphate. Reaction R05338. No gene is listed for this step.
2. D-arabino-Hex-3-ulose 6-phosphate => D-Fructose 6-phosphate. Reaction R05339. No gene is listed for this step.
3. D-Fructose 6-phosphate => D-Fructose 1,6-bisphosphate. ATP + D-Fructose 6-phosphate <=> ADP + D-Fructose 1,6-bisphosphate (R00756, EC 2.7.1.11). Catalysed by 6-phosphofructokinase 1: DN94_04350.
4. D-Fructose 1,6-bisphosphate <=> D-Glyceraldehyde 3-phosphate. D-Fructose 1,6-bisphosphate <=> Glycerone phosphate + D-Glyceraldehyde 3-phosphate (R01068, EC 4.1.2.13). Catalysed by fructose-bisphosphate aldolase, class II: DN94_01695.

## Further reactions
Glycine => L-Serine. 5,10-Methylenetetrahydrofolate + Glycine + H2O <=> Tetrahydrofolate + L-Serine (R00945, EC 2.1.2.1). Catalysed by glycine hydroxymethyltransferase: DN94_03090, glyA (DN94_04915).
2-Phospho-D-glycerate <=> Phosphoenolpyruvate. 2-Phospho-D-glycerate <=> Phosphoenolpyruvate + H2O (R00658, EC 4.2.1.11). Catalysed by enolase 1/2/3: DN94_03040.
Phosphoenolpyruvate => Oxaloacetate. Orthophosphate + Oxaloacetate <=> H2O + Phosphoenolpyruvate + CO2 (R00345, EC 4.1.1.31). Catalysed by phosphoenolpyruvate carboxylase: DN94_03580.
Acetate <=> Acetyl phosphate. ATP + Acetate <=> ADP + Acetyl phosphate (R00315, EC 2.7.2.1). Catalysed by acetate kinase: DN94_01920.
D-Fructose 1,6-bisphosphate => D-Fructose 6-phosphate. D-Fructose 1,6-bisphosphate + H2O <=> D-Fructose 6-phosphate + Orthophosphate (R00762, EC 3.1.3.11). Catalysed by fructose-1,6-bisphosphatase III: DN94_02870.
L-Serine => 5,10-Methylenetetrahydromethanopterin. L-Serine + 5,6,7,8-Tetrahydromethanopterin <=> 5,10-Methylenetetrahydromethanopterin + Glycine + H2O (R09099, EC 2.1.2.1). Catalysed by glycine hydroxymethyltransferase: DN94_03090, glyA.
2-Phospho-D-glycerate <=> 3-Phospho-D-glycerate (R01518, EC 5.4.2.11). Catalysed by 2,3-bisphosphoglycerate-dependent phosphoglycerate mutase: DN94_03600.

The pathway described above: Methane metabolism - Streptococcus agalactiae 138spar
KEGG pathway sagc00680
Class: Metabolism > Energy metabolism

## Modules complete in this genome
Serine biosynthesis, glycerate-3P => serine (M00020)
